A KEGG organism pathway
Organism: Neisseria meningitidis FAM18 (serogroup C) (Prokaryotes > Bacteria > Betaproteobacteria > Neisseria)
The steps and any description are KEGG's general ones. This genome's genes are matched to them by orthology.

Reaction sequence 1 (genes listed for only part of it)
(1) D-Galactose <=> alpha-D-Galactose (R10619, EC 5.1.3.3). Catalysed by aldose 1-epimerase: galM (NMC1778).
(2) alpha-D-Galactose => alpha-D-Galactose 1-phosphate. Reaction R01092. No gene is listed for this step.
(3) alpha-D-Galactose 1-phosphate + UDP-glucose <=> UDP-alpha-D-galactose + D-Glucose 1-phosphate. Reaction R00955. No gene is listed for this step.
(4) UDP-alpha-D-galactose <=> UDP-glucose. UDP-glucose <=> UDP-alpha-D-galactose (R00291, EC 5.1.3.2). Catalysed by UDP-glucose 4-epimerase: galE (NMC0048).

Further reactions
alpha-D-Glucose <=> alpha-D-Glucose 6-phosphate. ATP + alpha-D-Glucose <=> ADP + alpha-D-Glucose 6-phosphate (R01786, EC 2.7.1.2). Catalysed by glucokinase: glk (NMC1329).
D-Glucose 1-phosphate <=> UDP-glucose. UTP + D-Glucose 1-phosphate <=> Diphosphate + UDP-glucose (R00289, EC 2.7.7.9). Catalysed by UTP--glucose-1-phosphate uridylyltransferase: galU (NMC0581).
D-Glucose 1-phosphate <=> alpha-D-Glucose 6-phosphate (R00959, EC 5.4.2.2). Catalysed by phosphomannomutase / phosphoglucomutase: pgm (NMC0743).

This pathway is Galactose metabolism - Neisseria meningitidis FAM18 (serogroup C).
KEGG pathway nmc00052
Class: Metabolism > Carbohydrate metabolism
